One subsystem of SRR9205625.asm1 (Gibbons-Lab/2021_microbiome_course_data), a genome-scale metabolic model of an organism or community that the file does not name: 16 reactions and 21 genes.
The model file names no subsystems; reactions are grouped by the subsystem or pathway that their identifiers have in BiGG, VMH, KEGG or MetaCyc, so a group may be only a fragment of its pathway.

1. Aspartate kinase, EC 2.7.2.4
   L-Aspartate + ATP <-> 4-Phospho-L-aspartate + ADP  (cytosol)
   Genes: k141_44_83 or k141_62_128

2. Aspartate-semialdehyde dehydrogenase, EC 1.2.1.11
   L-Aspartate 4-semialdehyde + NADP+ + Phosphate <-> 4-Phospho-L-aspartate + H+ + NADPH  (cytosol)
   Genes: k141_44_94

3. L-allo-threonine dehydrogenase, EC 1.1.1.381
   L-Allo-threonine + NADP+ <-> L-2-Amino-3-oxobutanoate + H+ + NADPH  (cytosol)
   Genes: k141_56_165

4. Homoserine dehydrogenase (NADPH), EC 1.1.1.3
   L-Homoserine + NADP+ <-> L-Aspartate 4-semialdehyde + H+ + NADPH  (cytosol)
   Genes: k141_44_83 or k141_62_128

5. Dihydrodipicolinate synthase
   L-Aspartate 4-semialdehyde + Pyruvate -> 2,3-Dihydrodipicolinate + 2 H2O + H+  (cytosol)
   Genes: k141_42_161

6. Dihydrodipicolinate reductase (NADPH), EC 1.3.1.26
   2,3-Dihydrodipicolinate + H+ + NADPH -> NADP+ + 2,3,4,5-Tetrahydrodipicolinate  (cytosol)
   Genes: k141_62_177

7. Tetrahydrodipicolinate succinylase, EC 2.3.1.117
   H2O + Succinyl-CoA + 2,3,4,5-Tetrahydrodipicolinate -> CoA + N-Succinyl-2-L-amino-6-oxoheptanedioate  (cytosol)
   Genes: k141_37_18 or k141_44_81

8. Succinyldiaminopimelate transaminase, EC 2.6.1.17
   2-Oxoglutarate + N-Succinyl-LL-2,6-diaminoheptanedioate <-> L-Glutamate + N-Succinyl-2-L-amino-6-oxoheptanedioate  (cytosol)
   Genes: k141_37_40 or k141_42_30 or k141_54_62 or k141_56_83 or k141_62_160

9. Homoserine kinase, EC 2.7.1.39
   ATP + L-Homoserine -> ADP + H+ + O-Phospho-L-homoserine  (cytosol)
   Genes: k141_39_31

10. Threonine synthase, EC 4.2.3.1
   H2O + O-Phospho-L-homoserine -> Phosphate + L-Threonine  (cytosol)
   Genes: k141_37_11 or k141_39_30

11. Threonine aldolase, EC 4.1.2.48, 4.1.2.5
   L-Threonine -> Acetaldehyde + Glycine  (cytosol)
   Genes: k141_37_58

12. Phospho-L-threonine phosphatase (periplasmic), EC 3.1.3
   H2O + L-Threonine O-3-phosphate -> Phosphate + L-Threonine  (periplasm)
   Genes: k141_50_29

13. Succinyl-diaminopimelate desuccinylase, EC 3.5.1.18
   H2O + N-Succinyl-LL-2,6-diaminoheptanedioate -> LL-2,6-Diaminoheptanedioate + Succinate  (cytosol)
   Genes: k141_62_20

14. Diaminopimelate epimerase, EC 5.1.1.7
   LL-2,6-Diaminoheptanedioate <-> Meso-2,6-Diaminoheptanedioate  (cytosol)
   Genes: k141_7_23

15. Diaminopimelate decarboxylase, EC 4.1.1.20
   Meso-2,6-Diaminoheptanedioate + H+ -> CO2 + L-Lysine  (cytosol)
   Genes: k141_62_70

16. L-allo-Threonine Aldolase
   L-Allo-threonine -> Acetaldehyde + Glycine  (cytosol)
   Genes: k141_37_58

Genes: k141_44_94, k141_44_83, k141_62_128, k141_56_165, k141_62_70, k141_7_23, k141_62_177, k141_42_161, k141_39_31, k141_50_29, k141_62_20, k141_37_40, k141_42_30, k141_54_62, k141_56_83, k141_62_160, k141_37_18, k141_44_81, k141_37_58, k141_37_11, k141_39_30

Subsystem: Threonine and Lysine Metabolism